One subsystem of iCTH669 (maranasgroup/ctRBA), a genome-scale metabolic model of an organism or community that the file does not name: 6 reactions and 11 genes.
The model file names no subsystems; reactions are grouped by the subsystem or pathway that their identifiers have in BiGG, VMH, KEGG or MetaCyc, so a group may be only a fragment of its pathway.

reaction | equation | compartment | EC | gene rule | PMID
3-hydroxyacyl-[acyl-carrier-protein] dehydratase (n-C4:0) | R 3 Hydroxybutanoyl acyl carrier protein c <-> But 2 enoyl acyl carrier protein c + H2O_c | cytosol | 2.3.1.-, 2.3.1.85, 2.3.1.86, 4.2.1.58, 4.2.1.59 | GenBank_beta__hydroxyacyl__acyl__carrier__protein_dehydratase_FabZ_Clo1313_0213 | -
hexadecanoyl-[acyl-carrier protein] hydrolase | H2O_c + hexadecanoyl acp c -> acyl carrier protein (ACP) + H plus c + Palmitate_c | cytosol | 2.3.1.85, 3.1.2.14 | GPR_unknown | -
Hexadecanoyl-[acyl-carrier protein]:malonyl-CoA C-acyltransferase(decarboxylating, oxoacyl- and enoyl-reducing) | hexadecanoyl acp c + NAD_c <-> H plus c + NADH_c + 2E Hexadecenoyl acp c | cytosol | 1.3.1.9, 2.3.1.86 | GenBank_short__chain_dehydrogenase/reductase_SDR_Clo1313_0720 | -
fatty acid synthase | H plus c + hexadecanoyl acp c + Malonyl acyl carrierprotein c -> 3 Oxostearoyl acp c + acyl carrier protein (ACP) + CO2_c | cytosol | 2.3.1.41, 2.3.1.179, 2.3.1.- | GenBank_3__oxoacyl__acyl__carrier__protein_synthase_2_Clo1313_1285 or GenBank_Beta__ketoacyl_synthase_Clo1313_2097 or GenBank_3__oxoacyl__acyl__carrier__protein_synthase_III_Clo1313_1281 or GenBank_Beta__ketoacyl__acyl__carrier__protein_synthase_I_Clo1313_2100 or GenBank_Beta__ketoacyl__acyl__carrier__protein_synthase_I_Clo1313_2102 | -
3-oxoacyl-[acyl-carrier protein] reductase | 3 Oxostearoyl acp c + H plus c + NADPH_c <-> R 3 Hydroxyoctadecanoyl acyl carrierprotein c + NADP_c | cytosol | 1.1.1.100 | GenBank_3__oxoacyl__acyl__carrier__protein_reductase_Clo1313_1283 or GenBank_short__chain_dehydrogenase/reductase_SDR_Clo1313_2272 | -
fatty acid synthase octadecanoylACP | H plus c + NADH_c + trans octadec 2 enoyl acyl carrier protein c <-> NAD_c + Stearoyl acyl carrier protein c | cytosol | 1.3.1.- | GenBank_TIM__barrel_protein,_nifR3_family_Clo1313_0275 | -

Genes: GenBank_beta__hydroxyacyl__acyl__carrier__protein_dehydratase_FabZ_Clo1313_0213, GenBank_short__chain_dehydrogenase/reductase_SDR_Clo1313_0720, GenBank_3__oxoacyl__acyl__carrier__protein_synthase_2_Clo1313_1285, GenBank_Beta__ketoacyl_synthase_Clo1313_2097, GenBank_3__oxoacyl__acyl__carrier__protein_synthase_III_Clo1313_1281, GenBank_Beta__ketoacyl__acyl__carrier__protein_synthase_I_Clo1313_2100, GenBank_Beta__ketoacyl__acyl__carrier__protein_synthase_I_Clo1313_2102, GenBank_3__oxoacyl__acyl__carrier__protein_reductase_Clo1313_1283, GenBank_short__chain_dehydrogenase/reductase_SDR_Clo1313_2272, GenBank_TIM__barrel_protein,_nifR3_family_Clo1313_0275, GPR_unknown

Subsystem: Fatty acid biosynthesis